AGORA2 Mycoplasma hyopneumoniae 232: Aminosugar metabolism
Organism: Mycoplasma hyopneumoniae 232
9 reactions and 7 genes.
Reactions are grouped by the subsystem they have in other AGORA2 strains.

1. Phosphoacetylglucosamine Mutase (ACGAMPM), EC 5.4.2.3
   N-acetyl-D-glucosamine 6-phosphate(2-) <-> N-Acetyl-D-glucosamine 1-phosphate  (cytoplasm)
   Genes: MHP_RS01105 or WP_011283955.1

2. N-Acetylneuraminate 9-Phosphate Pyruvate-Lyase (Pyruvate-Phosphorylating) (ACNAM9PL), EC 2.5.1.57
   N-acetyl-D-mannosamine 6-phosphate(2-) + H2O + Phosphoenolpyruvate -> N-Acetylneuraminate 9-phosphate + phosphate  (cytoplasm)
   Genes: WP_011206284.1

3. N-acetylneuraminate synthase (ACNAMS), EC 2.5.1.56, 4.1.3.19
   N-acetyl-D-mannosamine + H2O + Phosphoenolpyruvate -> N-acetylneuraminate + phosphate  (cytoplasm)
   Genes: WP_011206284.1

4. N-Acetylglucosamine-6-Phosphate Deacetylase (AGDC), EC 3.5.1.25
   N-acetyl-D-glucosamine 6-phosphate(2-) + H2O -> Acetate + D-Glucosamine 6-phosphate  (cytoplasm)
   Genes: WP_011206419.1 or MHP_RS02990

5. Glucosamine-6-Phosphate Deaminase (G6PDA), EC 3.5.99.6
   D-Glucosamine 6-phosphate + H2O -> D-Fructose 6-phosphate + Ammonium  (cytoplasm)
   Genes: WP_011206422.1 or MHP_RS03005

6. UDP-N-acetylglucosamine 2-epimerase (UAG2E), EC 5.1.3.14
   UDP-N-acetyl-alpha-D-glucosamine(2-) <-> UDP-N-acetyl-D-mannosamine  (cytoplasm)

7. beta-1,4-N-acetylmannosaminyltransferase (UACMAMAT), EC 2.4.1.187
   UDP-N-acetyl-D-mannosamine + Undecaprenyl diphospho N-acetyl-glucosamine <-> N-Acetyl-beta-D-mannosaminyl-1,4-N-acetyl-D- glucosaminyldiphosphoundecaprenol + H+ + UDP  (cytoplasm)

8. UDP-N-Acetylglucosamine 4-Epimerase (UAG4E), EC 5.1.3.7
   UDP-N-acetyl-alpha-D-glucosamine(2-) <-> UDP-N-acetyl-D-galactosamine(2-)  (cytoplasm)

9. UDP-N-acetylglucosamine 1-carboxyvinyltransferase (EC 2.5.1.7) (UAGCVT_r)
   Phosphoenolpyruvate + UDP-N-acetyl-alpha-D-glucosamine(2-) <-> phosphate + UDP-N-acetyl-3-O-(1-carboxyvinyl)-D-glucosamine  (cytoplasm)